One subsystem of genome-scale metabolic model for Pseudomonas aeruginosa PAO1 (medeirosfilho1/Integration-paeruginosa), a genome-scale metabolic model of Pseudomonas aeruginosa PAO1: 7 reactions and 7 genes.

1. L-pipecolate:NADP+ 2-oxidoreductase, EC 1.5.1.1, 1.5.1.21
   NADPH + 2 H+ + delta1-Piperideine-2-carboxylate → NADP + L-Pipecolate  (cytosol)
   Genes: PA1252
   Note: PROTEIN_ASSOCIATION: PA1252
PROTEIN_CLASS: 1.5.1.21
SOURCE: Opt208964
DGR: -11.96
DGR_ERROR: 1.49
KEGG: R02201
METACYC: null
BIGG: null
IMO1056: null
KEGG_PATHWAY: Lysine degradation|Tropane, piperidine and pyridine alkaloid biosynthesis
METACYC_PATHWAY: null
MODELSEED_PATHWAY: Scenario:Lysine degradation/Aminopentanoate to Glutarate;Scenario:Lysine degradation/Lysine to Aminopentanoate;Scenario:Lysine degradation/Lysine to Aminoadipate
REFERENCES: null

2. L-Pipecolate:oxygen 1,6-oxidoreductase, EC 1.5.3.7
   O2 + L-Pipecolate → H2O2 + delta1-Piperideine-6-L-carboxylate  (cytosol)
   Genes: PA1028
   Note: PROTEIN_ASSOCIATION: PA1028
PROTEIN_CLASS: 1.5.3.7
SOURCE: Opt208964
DGR: -42.23
DGR_ERROR: 1.12
KEGG: R02204
METACYC: L-PIPECOLATE-OXIDASE-RXN.c
BIGG: LPCOXc
IMO1056: null
KEGG_PATHWAY: Lysine degradation
METACYC_PATHWAY: Amino-Acid-Degradation|Degradation|LYSINE-DEG|PWY-5283|PWY-5327
MODELSEED_PATHWAY: Scenario:Lysine degradation/Aminopentanoate to Glutarate;Scenario:Lysine degradation/Lysine to Aminopentanoate;Scenario:Lysine degradation/Lysine to Aminoadipate
REFERENCES: null

3. L-Pipecolate:(acceptor) 1,6-oxidoreductase, EC 1.5.99.3
   FAD + L-Pipecolate ⇌ delta1-Piperideine-6-L-carboxylate + FADH2  (cytosol)
   Genes: PA1027
   Note: PROTEIN_ASSOCIATION: PA1027
PROTEIN_CLASS: 1.5.99.3
SOURCE: Opt208964
DGR: -19.84
DGR_ERROR: 1.28
KEGG: R02205
METACYC: null
BIGG: null
IMO1056: null
KEGG_PATHWAY: Lysine degradation
METACYC_PATHWAY: null
MODELSEED_PATHWAY: Scenario:Lysine degradation/Aminopentanoate to Glutarate;Scenario:Lysine degradation/Lysine to Aminopentanoate;Scenario:Lysine degradation/Lysine to Aminoadipate
REFERENCES: null

4. 5-Aminopentanoate:2-oxoglutarate aminotransferase, EC 2.6.1.48
   L-Glutamate + 5-Oxopentanoate ⇌ 2-Oxoglutarate + 5-Aminopentanoate  (cytosol)
   Genes: PA0266
   Note: PROTEIN_ASSOCIATION: PA0266
PROTEIN_CLASS: 2.6.1.19
SOURCE: Opt208964
DGR: -1
DGR_ERROR: 0.35
KEGG: R02274
METACYC: VAGL-RXN.c
BIGG: APTNAT
IMO1056: 25DOPs
KEGG_PATHWAY: Lysine degradation
METACYC_PATHWAY: Amino-Acid-Degradation|Degradation|LYSDEGII-PWY|LYSINE-DEG|PWY-5280|PWY-5327|PWY-6328
MODELSEED_PATHWAY: Scenario:Lysine degradation/Aminopentanoate to Glutarate;Scenario:Lysine degradation/Lysine to Aminopentanoate;Scenario:Lysine degradation/Lysine to Aminoadipate
REFERENCES: null

5. glutarate-semialdehyde:NAD+ oxidoreductase, EC 1.2.1.20
   H2O + NAD + 5-Oxopentanoate ⇌ NADH + 2 H+ + Glutarate  (cytosol)
   Genes: gabD
   Note: PROTEIN_ASSOCIATION: GabD
PROTEIN_CLASS: 1.2.1.16
SOURCE: iMO1056|Opt208964
DGR: -9.8
DGR_ERROR: 1.18
KEGG: R02401
METACYC: GLUTARATE-SEMIALDEHYDE-DEHYDROGENASE-RXN.c
BIGG: GLUSD|OXPTNDH
IMO1056: GLUSD
KEGG_PATHWAY: Lysine degradation
METACYC_PATHWAY: Amino-Acid-Degradation|Degradation|LYSDEGII-PWY|LYSINE-DEG|PWY-5327
MODELSEED_PATHWAY: Scenario:Lysine degradation/Aminopentanoate to Glutarate;Scenario:Lysine degradation/Lysine to Aminopentanoate;Scenario:Lysine degradation/Lysine to Aminoadipate
REFERENCES: null

6. L-Lysine carboxy-lyase (cytoplasm), EC 4.1.1.18
   L-Lysine + H+ → CO2 + Cadaverine  (cytosol)
   Genes: ldcA
   Note: PROTEIN_ASSOCIATION: LdcA
PROTEIN_CLASS: 4.1.1.18
SOURCE: iMO1056|Opt208964
DGR: -3.09
DGR_ERROR: 0.54
KEGG: R00462
METACYC: LYSDECARBOX-RXN.c
BIGG: LYSDC
IMO1056: LYSDC
KEGG_PATHWAY: Lysine degradation|Tropane, piperidine and pyridine alkaloid biosynthesis
METACYC_PATHWAY: ALKALOIDS-SYN|ARG+POLYAMINE-SYN|Amino-Acid-Degradation|Biosynthesis|Degradation|LYSINE-DEG|N-CONTAINING-SECONDARY-CMPD-SYN|POLYAMSYN-PWY|PWY-5327|PWY-5468|PWY-6328|PWY-6375|PWY-6376|PWY-6381|PWY0-1303|PWY0-461|Polyamine-Biosynthesis|QUINOLIZIDINE-ALKALOIDS|SECONDARY-METABOLITE-BIOSYNTHESIS|Siderophores-Biosynthesis
MODELSEE

7. D-Lysine:oxygen oxidoreductase(deaminating)
   H2O + O2 + D-Lysine → NH3 + H2O2 + 2-Oxo-6-aminocaproate  (cytosol)
   Genes: PA4548
   Note: PROTEIN_ASSOCIATION: PA4548
PROTEIN_CLASS: 1.4.3.3
SOURCE: Curation
DGR: -23.0227
DGR_ERROR: 1.06194
KEGG: R00447
METACYC: RXN-8163
BIGG: null
IMO1056: null
KEGG_PATHWAY: Lysine degradation
METACYC_PATHWAY: null
MODELSEED_PATHWAY: null
REFERENCES: null

Subsystem: Lysine degradation